# De Novo Triacylglycerol Biosynthesis TG(15:0/20:0/22:5(4Z,7Z,10Z,13Z,16Z)) (SMP0073730, PW074746)

Organism: Bos taurus
Category: Metabolic

## Description
A triglyceride (TG, triacylglycerol, TAG, or triacylglyceride) is an ester derived from glycerol and three fatty acids. Triglycerides are the main constituents of body fat in humans and other animals, as well as vegetable fat. They are also present in the blood to enable the bidirectional transference of adipose fat and blood glucose from the liver, and are a major component of human skin oils (Wikipedia). De novo biosynthesis of triglycerides is also known as the phosphatidic acid pathway, and it is mainly associated with the liver and adipose tissue. All membrane-localized enzymes are coloured dark green in the image. First, dihydroxyacetone phosphate (or glycerone phosphate) from glycolysis is used by the cytosolic enzyme glycerol-3-phosphate dehydrogenase [NAD(+)] to synthesize sn-glycerol 3-phosphate. Second, the mitochondrial outer membrane enzyme glycerol-3-phosphate acyltransferase esterifies an acyl-group to the sn-1 position of sn-glycerol 3-phosphate to form 1-acyl-sn-glycerol 3-phosphate (lysophosphatidic acid or LPA). The next three steps are localized to the endoplasmic reticulum membrane. The enzyme 1-acyl-sn-glycerol-3-phosphate acyltransferase converts LPA into phosphatidic acid (1,2-diacyl-sn-glycerol 3-phosphate) by esterifying an acyl-group to the sn-2 position of the glycerol backbone. Next, magnesium-dependent phosphatidate phosphatase catalyzes the conversion of phosphatidic acid into diacylglycerol. Last, the enzyme diacylglycerol O-acyltransferase synthesizes triacylglycerol from diacylglycerol and a fatty acyl-CoA.

## Reactions and transport
1. NADH + Dihydroxyacetone phosphate + Hydrogen Ion => NAD + Glycerol 3-phosphate; enzyme: Glycerol-3-phosphate dehydrogenase [NAD(+)], cytoplasmic (GPD1)
2. Pentadecanoyl-CoA + Glycerol 3-phosphate => Coenzyme A + LPA(15:0/0:0); enzyme: Dihydroxyacetone phosphate acyltransferase (GNPAT)
3. Transport: LPA(15:0/0:0) [Mitochondrial Outer Membrane] => LPA(15:0/0:0) [Endoplasmic Reticulum Membrane]
4. Eicosanoyl-CoA + LPA(15:0/0:0) => Coenzyme A + PA(15:0/20:0); enzyme: 1-acyl-sn-glycerol-3-phosphate acyltransferase alpha (AGPAT1)
5. Water + PA(15:0/20:0) => Phosphate + DG(15:0/20:0/0:0); enzyme: Lipin 1 (LPIN1)
6. Osbondoyl-CoA + DG(15:0/20:0/0:0) => Coenzyme A + TG(15:0/20:0/22:5(4Z,7Z,10Z,13Z,16Z)); enzyme: Diacylglycerol O-acyltransferase 1 (DGAT1)

## Linked pathways
Glycolysis via Dihydroxyacetone phosphate

## Proteins
Glycerol-3-phosphate dehydrogenase [NAD(+)], cytoplasmic (GPD1, Q5EA88); Dihydroxyacetone phosphate acyltransferase (GNPAT, A4IF87); Lipin 1 (LPIN1, E1BPE8); Diacylglycerol O-acyltransferase 1 (DGAT1, Q8MK44); 1-acyl-sn-glycerol-3-phosphate acyltransferase alpha (AGPAT1, Q95JH2)

## Metabolites
Coenzyme A; DG(15:0/20:0/0:0); Dihydroxyacetone phosphate; Eicosanoyl-CoA; Glycerol 3-phosphate; Hydrogen Ion; LPA(15:0/0:0); NAD; NADH; Osbondoyl-CoA; PA(15:0/20:0); Pentadecanoyl-CoA; Phosphate; TG(15:0/20:0/22:5(4Z,7Z,10Z,13Z,16Z)); Water